ecYeastGEM_Osm (SysBioChalmers/workshops): Fatty acid degradation (part 1 of 2)
Organism: Saccharomyces cerevisiae S288C
190 reactions and 19 genes.

reaction | equation | compartment | EC | gene rule | PMID
acetyl-CoA C-acyltransferase (palmitoyl-CoA) (No1) | 3-oxooctadecanoyl-CoA [peroxisome] + CoA [peroxisome] + 1.8769e-05 prot_P27796 [cytoplasm] -> acetyl-CoA [peroxisome] + palmitoyl-CoA [peroxisome] | several | - | POT1 [YIL160C] | -
acyl-CoA oxidase (hexadecanoyl-CoA) (No1) | oxygen [peroxisome] + palmitoyl-CoA [peroxisome] + 3.5613e-06 prot_P13711 [cytoplasm] -> hexadec-2-enoyl-CoA [peroxisome] + hydrogen peroxide [peroxisome] | several | - | POX1 [YGL205W] | -
fatty-acid--CoA ligase (hexadecanoate) (reversible) (No1) | AMP [peroxisome] + diphosphate [peroxisome] + palmitoyl-CoA [peroxisome] + 0.00079271 prot_P39518 [cytoplasm] -> ATP [peroxisome] + CoA [peroxisome] + palmitate [peroxisome] | several | - | FAA2 [YER015W] | -
fatty-acid--CoA ligase (hexadecanoate) (No1) | ATP [peroxisome] + CoA [peroxisome] + palmitate [peroxisome] + 0.0095785 prot_P39518 [cytoplasm] -> AMP [peroxisome] + diphosphate [peroxisome] + palmitoyl-CoA [peroxisome] | several | - | FAA2 [YER015W] | -
acetyl-CoA C-acyltransferase (tetracosanoyl-CoA) (No1) | 3-oxohexacosanoyl-CoA [peroxisome] + CoA [peroxisome] + 1.8769e-05 prot_P27796 [cytoplasm] -> acetyl-CoA [peroxisome] + tetracosanoyl-CoA [peroxisome] | several | - | POT1 [YIL160C] | -
acyl-CoA oxidase (tetracosanoyl-CoA) (No1) | oxygen [peroxisome] + tetracosanoyl-CoA [peroxisome] + 3.2337e-05 prot_P13711 [cytoplasm] -> hydrogen peroxide [peroxisome] + trans-tetracos-2-enoyl-CoA [peroxisome] | several | - | POX1 [YGL205W] | -
acetyl-CoA C-acyltransferase (myristoyl-CoA) (No1) | 3-oxopalmitoyl-CoA [peroxisome] + CoA [peroxisome] + 1.8769e-05 prot_P27796 [cytoplasm] -> acetyl-CoA [peroxisome] + myristoyl-CoA [peroxisome] | several | - | POT1 [YIL160C] | -
acyl-CoA oxidase (tetradecanoyl-CoA) (No1) | myristoyl-CoA [peroxisome] + oxygen [peroxisome] + 3.2337e-05 prot_P13711 [cytoplasm] -> hydrogen peroxide [peroxisome] + trans-tetradec-2-enoyl-CoA [peroxisome] | several | - | POX1 [YGL205W] | -
fatty-acid--CoA ligase (tetradecanoate) (reversible) (No1) | AMP [peroxisome] + diphosphate [peroxisome] + myristoyl-CoA [peroxisome] + 0.00079271 prot_P39518 [cytoplasm] -> ATP [peroxisome] + CoA [peroxisome] + myristate [peroxisome] | several | - | FAA2 [YER015W] | -
fatty-acid--CoA ligase (tetradecanoate) (No1) | ATP [peroxisome] + CoA [peroxisome] + myristate [peroxisome] + 0.0095785 prot_P39518 [cytoplasm] -> AMP [peroxisome] + diphosphate [peroxisome] + myristoyl-CoA [peroxisome] | several | - | FAA2 [YER015W] | -
acetyl-CoA C-acyltransferase (lauroyl-CoA) (No1) | 3-oxotetradecanoyl-CoA [peroxisome] + CoA [peroxisome] + 1.8769e-05 prot_P27796 [cytoplasm] -> acetyl-CoA [peroxisome] + lauroyl-CoA [peroxisome] | several | - | POT1 [YIL160C] | -
acyl-CoA oxidase (dodecanoyl-CoA) (No1) | lauroyl-CoA [peroxisome] + oxygen [peroxisome] + 3.2337e-05 prot_P13711 [cytoplasm] -> hydrogen peroxide [peroxisome] + trans-dodec-2-enoyl-CoA [peroxisome] | several | - | POX1 [YGL205W] | -
fatty-acid--CoA ligase (dodecanoate) (reversible) (No1) | AMP [peroxisome] + diphosphate [peroxisome] + lauroyl-CoA [peroxisome] + 0.00079271 prot_P39518 [cytoplasm] -> ATP [peroxisome] + CoA [peroxisome] + laurate [peroxisome] | several | - | FAA2 [YER015W] | -
fatty-acid--CoA ligase (dodecanoate) (No1) | ATP [peroxisome] + CoA [peroxisome] + laurate [peroxisome] + 0.0095785 prot_P39518 [cytoplasm] -> AMP [peroxisome] + diphosphate [peroxisome] + lauroyl-CoA [peroxisome] | several | - | FAA2 [YER015W] | -
acetyl-CoA C-acyltransferase (octanoyl-CoA) (No1) | 3-oxodecanoyl-CoA [peroxisome] + CoA [peroxisome] + 1.8769e-05 prot_P27796 [cytoplasm] -> acetyl-CoA [peroxisome] + octanoyl-CoA [peroxisome] | several | - | POT1 [YIL160C] | -
acyl-CoA oxidase (octanoyl-CoA) (No1) | octanoyl-CoA [peroxisome] + oxygen [peroxisome] + 8.0051e-05 prot_P13711 [cytoplasm] -> hydrogen peroxide [peroxisome] + trans-oct-2-enoyl-CoA [peroxisome] | several | - | POX1 [YGL205W] | -
fatty-acid--CoA ligase (octanoate) (reversible) (No1) | AMP [peroxisome] + diphosphate [peroxisome] + octanoyl-CoA [peroxisome] + 0.00079271 prot_P39518 [cytoplasm] -> ATP [peroxisome] + CoA [peroxisome] + octanoate [peroxisome] | several | - | FAA2 [YER015W] | -
fatty-acid--CoA ligase (octanoate) (No1) | ATP [peroxisome] + CoA [peroxisome] + octanoate [peroxisome] + 0.0095785 prot_P39518 [cytoplasm] -> AMP [peroxisome] + diphosphate [peroxisome] + octanoyl-CoA [peroxisome] | several | - | FAA2 [YER015W] | -
acetyl-CoA C-acyltransferase (decanoyl-CoA) (No1) | 3-oxolauroyl-CoA [peroxisome] + CoA [peroxisome] + 1.8769e-05 prot_P27796 [cytoplasm] -> acetyl-CoA [peroxisome] + decanoyl-CoA [peroxisome] | several | - | POT1 [YIL160C] | -
acyl-CoA oxidase (decanoyl-CoA) (No1) | decanoyl-CoA [peroxisome] + oxygen [peroxisome] + 0.00018155 prot_P13711 [cytoplasm] -> hydrogen peroxide [peroxisome] + trans-dec-2-enoyl-CoA [peroxisome] | several | - | POX1 [YGL205W] | -
fatty-acid--CoA ligase (decanoate) (reversible) (No1) | AMP [peroxisome] + decanoyl-CoA [peroxisome] + diphosphate [peroxisome] + 0.00079271 prot_P39518 [cytoplasm] -> ATP [peroxisome] + CoA [peroxisome] + decanoate [peroxisome] | several | - | FAA2 [YER015W] | -
fatty-acid--CoA ligase (decanoate) (No1) | ATP [peroxisome] + CoA [peroxisome] + decanoate [peroxisome] + 0.0095785 prot_P39518 [cytoplasm] -> AMP [peroxisome] + decanoyl-CoA [peroxisome] + diphosphate [peroxisome] | several | - | FAA2 [YER015W] | -
acyl-CoA oxidase (hexacosanoyl-CoA) (No1) | hexacosanoyl-CoA [peroxisome] + oxygen [peroxisome] + 3.2337e-05 prot_P13711 [cytoplasm] -> hydrogen peroxide [peroxisome] + trans-hexacos-2-enoyl-CoA [peroxisome] | several | - | POX1 [YGL205W] | -
mitochondrial alcohol dehydrogenase (arm) | acetaldehyde + H+ + NADH -> pmet_r_0165 | mitochondrion | - | ADH4 [YGL256W] or ADH3 [YMR083W] | -
mitochondrial alcohol dehydrogenase (No1) | pmet_r_0165 [mitochondrion] + 3.0864e-07 prot_P10127 [cytoplasm] -> ethanol [mitochondrion] + NAD [mitochondrion] | several | - | ADH4 [YGL256W] | -
mitochondrial alcohol dehydrogenase (No2) | pmet_r_0165 [mitochondrion] + 9.8155e-07 prot_P07246 [cytoplasm] -> ethanol [mitochondrion] + NAD [mitochondrion] | several | - | ADH3 [YMR083W] | -
aldehyde dehydrogenase (2-methylbutanol, NAD) (arm) | 2-methylbutanal + H+ + NADH -> pmet_r_0166 | cytoplasm | - | ADH5 [YBR145W] or SFA1 [YDL168W] or ADH1 [YOL086C] | -
aldehyde dehydrogenase (2-methylbutanol, NAD) (No1) | pmet_r_0166 + 3.1281e-05 prot_P38113 -> 2-methylbutanol + NAD | cytoplasm | - | ADH5 [YBR145W] | -
aldehyde dehydrogenase (2-methylbutanol, NAD) (No2) | pmet_r_0166 + 8.0515e-06 prot_P32771 -> 2-methylbutanol + NAD | cytoplasm | - | SFA1 [YDL168W] | -
aldehyde dehydrogenase (2-methylbutanol, NAD) (No3) | pmet_r_0166 + 3.0864e-07 prot_P00330 -> 2-methylbutanol + NAD | cytoplasm | - | ADH1 [YOL086C] | -
aldehyde dehydrogenase (2-methylbutanol, NAD) (arm) | 2-methylbutanal + H+ + NADH -> pmet_r_0167 | mitochondrion | - | ADH4 [YGL256W] or ADH3 [YMR083W] | -
aldehyde dehydrogenase (2-methylbutanol, NAD) (No1) | 3.0864e-07 prot_P10127 [cytoplasm] + pmet_r_0167 [mitochondrion] -> 2-methylbutanol [mitochondrion] + NAD [mitochondrion] | several | - | ADH4 [YGL256W] | -
aldehyde dehydrogenase (2-methylbutanol, NAD) (No2) | 3.1281e-05 prot_P07246 [cytoplasm] + pmet_r_0167 [mitochondrion] -> 2-methylbutanol [mitochondrion] + NAD [mitochondrion] | several | - | ADH3 [YMR083W] | -
aldehyde dehydrogenase (2-phenylethanol, NAD) (arm) | H+ + NADH + phenylacetaldehyde -> pmet_r_0169 | cytoplasm | - | ADH5 [YBR145W] or SFA1 [YDL168W] or ADH1 [YOL086C] | -
aldehyde dehydrogenase (2-phenylethanol, NAD) (No1) | 3.1281e-05 prot_P38113 + pmet_r_0169 -> 2-phenylethanol + NAD | cytoplasm | - | ADH5 [YBR145W] | -
aldehyde dehydrogenase (2-phenylethanol, NAD) (No2) | 8.0515e-06 prot_P32771 + pmet_r_0169 -> 2-phenylethanol + NAD | cytoplasm | - | SFA1 [YDL168W] | -
aldehyde dehydrogenase (2-phenylethanol, NAD) (No3) | 3.0864e-07 prot_P00330 + pmet_r_0169 -> 2-phenylethanol + NAD | cytoplasm | - | ADH1 [YOL086C] | -
aldehyde dehydrogenase (2-phenylethanol, NAD) (arm) | H+ + NADH + phenylacetaldehyde -> pmet_r_0170 | mitochondrion | - | ADH4 [YGL256W] or ADH3 [YMR083W] | -
aldehyde dehydrogenase (2-phenylethanol, NAD) (No1) | 3.0864e-07 prot_P10127 [cytoplasm] + pmet_r_0170 [mitochondrion] -> 2-phenylethanol [mitochondrion] + NAD [mitochondrion] | several | - | ADH4 [YGL256W] | -
aldehyde dehydrogenase (2-phenylethanol, NAD) (No2) | 3.1281e-05 prot_P07246 [cytoplasm] + pmet_r_0170 [mitochondrion] -> 2-phenylethanol [mitochondrion] + NAD [mitochondrion] | several | - | ADH3 [YMR083W] | -
aldehyde dehydrogenase (acetylaldehyde, NAD) (No1) | acetaldehyde [mitochondrion] + H2O [mitochondrion] + NAD [mitochondrion] + 7.7375e-06 prot_P46367 [cytoplasm] -> acetate [mitochondrion] + 2 H+ [mitochondrion] + NADH [mitochondrion] | several | - | ALD4 [YOR374W] | -
aldehyde dehydrogenase (acetylaldehyde, NADP) (arm) | acetaldehyde + H2O + NADP(+) -> pmet_r_0175 | mitochondrion | - | ALD5 [YER073W] or ALD4 [YOR374W] | -
aldehyde dehydrogenase (acetylaldehyde, NADP) (No1) | pmet_r_0175 [mitochondrion] + 7.7375e-06 prot_P40047 [cytoplasm] -> acetate [mitochondrion] + 2 H+ [mitochondrion] + NADPH [mitochondrion] | several | - | ALD5 [YER073W] | -
aldehyde dehydrogenase (acetylaldehyde, NADP) (No2) | 7.7375e-06 prot_P46367 [cytoplasm] + pmet_r_0175 [mitochondrion] -> acetate [mitochondrion] + 2 H+ [mitochondrion] + NADPH [mitochondrion] | several | - | ALD4 [YOR374W] | -
aldehyde dehydrogenase (indole-3-acetaldehyde, NAD) (No1) | H2O [mitochondrion] + indol-3-ylacetaldehyde [mitochondrion] + NAD [mitochondrion] + 3.9085e-06 prot_P46367 [cytoplasm] -> 2 H+ [mitochondrion] + indole-3-acetate [mitochondrion] + NADH [mitochondrion] | several | - | ALD4 [YOR374W] | -
aldehyde dehydrogenase (indole-3-acetaldehyde, NADP) (arm) | H2O + indol-3-ylacetaldehyde + NADP(+) -> pmet_r_0178 | mitochondrion | - | ALD5 [YER073W] or ALD4 [YOR374W] | -
aldehyde dehydrogenase (indole-3-acetaldehyde, NADP) (No1) | 3.9085e-06 prot_P40047 [cytoplasm] + pmet_r_0178 [mitochondrion] -> 2 H+ [mitochondrion] + indole-3-acetate [mitochondrion] + NADPH [mitochondrion] | several | - | ALD5 [YER073W] | -
aldehyde dehydrogenase (indole-3-acetaldehyde, NADP) (No2) | 3.9085e-06 prot_P46367 [cytoplasm] + pmet_r_0178 [mitochondrion] -> 2 H+ [mitochondrion] + indole-3-acetate [mitochondrion] + NADPH [mitochondrion] | several | - | ALD4 [YOR374W] | -
aldehyde dehydrogenase (isoamyl alcohol, NAD) (arm) | 3-methylbutanal + H+ + NADH -> pmet_r_0179 | cytoplasm | - | ADH5 [YBR145W] or SFA1 [YDL168W] or ADH1 [YOL086C] | -
aldehyde dehydrogenase (isoamyl alcohol, NAD) (No1) | 3.1281e-05 prot_P38113 + pmet_r_0179 -> isoamylol + NAD | cytoplasm | - | ADH5 [YBR145W] | -
aldehyde dehydrogenase (isoamyl alcohol, NAD) (No2) | 8.0515e-06 prot_P32771 + pmet_r_0179 -> isoamylol + NAD | cytoplasm | - | SFA1 [YDL168W] | -
aldehyde dehydrogenase (isoamyl alcohol, NAD) (No3) | 3.0864e-07 prot_P00330 + pmet_r_0179 -> isoamylol + NAD | cytoplasm | - | ADH1 [YOL086C] | -
aldehyde dehydrogenase (isoamyl alcohol, NAD) (arm) | 3-methylbutanal + H+ + NADH -> pmet_r_0180 | mitochondrion | - | ADH4 [YGL256W] or ADH3 [YMR083W] | -
aldehyde dehydrogenase (isoamyl alcohol, NAD) (No1) | 3.0864e-07 prot_P10127 [cytoplasm] + pmet_r_0180 [mitochondrion] -> isoamylol [mitochondrion] + NAD [mitochondrion] | several | - | ADH4 [YGL256W] | -
aldehyde dehydrogenase (isoamyl alcohol, NAD) (No2) | 3.1281e-05 prot_P07246 [cytoplasm] + pmet_r_0180 [mitochondrion] -> isoamylol [mitochondrion] + NAD [mitochondrion] | several | - | ADH3 [YMR083W] | -
aldehyde dehydrogenase (isobutyl alcohol, NAD) (arm) | H+ + isobutyraldehyde + NADH -> pmet_r_0182 | cytoplasm | - | ADH5 [YBR145W] or SFA1 [YDL168W] or ADH1 [YOL086C] | -
aldehyde dehydrogenase (isobutyl alcohol, NAD) (No1) | 3.1281e-05 prot_P38113 + pmet_r_0182 -> isobutanol + NAD | cytoplasm | - | ADH5 [YBR145W] | -
aldehyde dehydrogenase (isobutyl alcohol, NAD) (No2) | 8.0515e-06 prot_P32771 + pmet_r_0182 -> isobutanol + NAD | cytoplasm | - | SFA1 [YDL168W] | -
aldehyde dehydrogenase (isobutyl alcohol, NAD) (No3) | 3.0864e-07 prot_P00330 + pmet_r_0182 -> isobutanol + NAD | cytoplasm | - | ADH1 [YOL086C] | -
aldehyde dehydrogenase (isobutyl alcohol, NAD) (arm) | H+ + isobutyraldehyde + NADH -> pmet_r_0183 | mitochondrion | - | ADH4 [YGL256W] or ADH3 [YMR083W] | -
aldehyde dehydrogenase (isobutyl alcohol, NAD) (No1) | 3.0864e-07 prot_P10127 [cytoplasm] + pmet_r_0183 [mitochondrion] -> isobutanol [mitochondrion] + NAD [mitochondrion] | several | - | ADH4 [YGL256W] | -
aldehyde dehydrogenase (isobutyl alcohol, NAD) (No2) | 3.1281e-05 prot_P07246 [cytoplasm] + pmet_r_0183 [mitochondrion] -> isobutanol [mitochondrion] + NAD [mitochondrion] | several | - | ADH3 [YMR083W] | -
aldehyde dehydrogenase (tryptophol, NAD) (arm) | H+ + indol-3-ylacetaldehyde + NADH -> pmet_r_0186 | cytoplasm | - | ADH5 [YBR145W] or SFA1 [YDL168W] or ADH1 [YOL086C] | -
aldehyde dehydrogenase (tryptophol, NAD) (No1) | 3.1281e-05 prot_P38113 + pmet_r_0186 -> NAD + tryptophol | cytoplasm | - | ADH5 [YBR145W] | -
aldehyde dehydrogenase (tryptophol, NAD) (No2) | 8.0515e-06 prot_P32771 + pmet_r_0186 -> NAD + tryptophol | cytoplasm | - | SFA1 [YDL168W] | -
aldehyde dehydrogenase (tryptophol, NAD) (No3) | 3.0864e-07 prot_P00330 + pmet_r_0186 -> NAD + tryptophol | cytoplasm | - | ADH1 [YOL086C] | -
aldehyde dehydrogenase (tryptophol, NAD) (arm) | H+ + indol-3-ylacetaldehyde + NADH -> pmet_r_0187 | mitochondrion | - | ADH4 [YGL256W] or ADH3 [YMR083W] | -
aldehyde dehydrogenase (tryptophol, NAD) (No1) | 3.0864e-07 prot_P10127 [cytoplasm] + pmet_r_0187 [mitochondrion] -> NAD [mitochondrion] + tryptophol [mitochondrion] | several | - | ADH4 [YGL256W] | -
aldehyde dehydrogenase (tryptophol, NAD) (No2) | 3.1281e-05 prot_P07246 [cytoplasm] + pmet_r_0187 [mitochondrion] -> NAD [mitochondrion] + tryptophol [mitochondrion] | several | - | ADH3 [YMR083W] | -
Aminobutyraldehyde dehydrogenase (No1) | 4-aminobutanal [mitochondrion] + H2O [mitochondrion] + NAD [mitochondrion] + 3.9085e-06 prot_P46367 [cytoplasm] -> gamma-aminobutyrate [mitochondrion] + 2 H+ [mitochondrion] + NADH [mitochondrion] | several | - | ALD4 [YOR374W] | -
formaldehyde dehydrogenase (No1) | formaldehyde + glutathione + NAD + 0.00021701 prot_P32771 -> H+ + NADH + S-formylglutathione | cytoplasm | - | SFA1 [YDL168W] | -
N-formyltyrosine oxidase (No1) | H+ + 2 N-formyl-L-tyrosine + NADPH + 0.00010808 prot_P21595 + 0.00010808 prot_P21623 -> N,N'-diformyldityrosine + NADP(+) | cytoplasm | - | DIT2 [YDR402C] and DIT1 [YDR403W] | -
aldehyde dehydrogenase (acetaldehyde, NADP) (No1) | acetaldehyde + H2O + NADP(+) + 1.2626e-05 prot_P54115 -> acetate + 2 H+ + NADPH | cytoplasm | - | ALD6 [YPL061W] | -
aldehyde dehydrogenase (indole-3-acetaldehyde, NADP) (No1) | H2O + indol-3-ylacetaldehyde + NADP(+) + 1.2626e-05 prot_P54115 -> 2 H+ + indole-3-acetate + NADPH | cytoplasm | - | ALD6 [YPL061W] | -
phytoceramidase (No1) | cerotic acid [endoplasmic reticulum] + phytosphingosine [endoplasmic reticulum] + 2.1701e-06 prot_P21595 [cytoplasm] -> ceramide-2 (C26) [endoplasmic reticulum] | several | - | DIT2 [YDR402C] | -
acetyl-CoA C-acyltransferase (acetyl-CoA) (No1) | CoA [peroxisome] + acetoacetyl-CoA [peroxisome] + 1.8769e-05 prot_P27796 [cytoplasm] -> 2 acetyl-CoA [peroxisome] | several | - | POT1 [YIL160C] | -
acetyl-CoA C-acyltransferase (butanoyl-CoA) (No1) | CoA [peroxisome] + 3-oxohexanoyl-CoA [peroxisome] + 1.8769e-05 prot_P27796 [cytoplasm] -> acetyl-CoA [peroxisome] + butanoyl-CoA [peroxisome] | several | - | POT1 [YIL160C] | -
acyl-CoA oxidase (butanoyl-CoA) (No1) | oxygen [peroxisome] + butanoyl-CoA [peroxisome] + 3.2337e-05 prot_P13711 [cytoplasm] -> hydrogen peroxide [peroxisome] + but-2-enoyl-CoA [peroxisome] | several | - | POX1 [YGL205W] | -
acetyl-CoA C-acyltransferase (hexanoyl-CoA) (No1) | CoA [peroxisome] + 3-oxooctanoyl-CoA [peroxisome] + 1.8769e-05 prot_P27796 [cytoplasm] -> acetyl-CoA [peroxisome] + hexanoyl-CoA [peroxisome] | several | - | POT1 [YIL160C] | -
acyl-CoA oxidase (hexanoyl-CoA) (No1) | oxygen [peroxisome] + hexanoyl-CoA [peroxisome] + 3.2337e-05 prot_P13711 [cytoplasm] -> hydrogen peroxide [peroxisome] + trans-hex-2-enoyl-CoA [peroxisome] | several | - | POX1 [YGL205W] | -
acetyl-CoA C-acyltransferase (stearoyl-CoA) (No1) | CoA [peroxisome] + 3-oxoicosanoyl-CoA [peroxisome] + 1.8769e-05 prot_P27796 [cytoplasm] -> acetyl-CoA [peroxisome] + stearoyl-CoA [peroxisome] | several | - | POT1 [YIL160C] | -
acyl-CoA oxidase (octadecanoyl-CoA) (No1) | oxygen [peroxisome] + stearoyl-CoA [peroxisome] + 3.2337e-05 prot_P13711 [cytoplasm] -> hydrogen peroxide [peroxisome] + trans-octadec-2-enoyl-CoA [peroxisome] | several | - | POX1 [YGL205W] | -
fatty-acid--CoA ligase (octadecanoate), peroxisome (reversible) (No1) | AMP [peroxisome] + diphosphate [peroxisome] + stearoyl-CoA [peroxisome] + 0.00079271 prot_P39518 [cytoplasm] -> ATP [peroxisome] + CoA [peroxisome] + stearate [peroxisome] | several | - | FAA2 [YER015W] | -
fatty-acid--CoA ligase (octadecanoate), peroxisome (No1) | ATP [peroxisome] + CoA [peroxisome] + stearate [peroxisome] + 0.0095785 prot_P39518 [cytoplasm] -> AMP [peroxisome] + diphosphate [peroxisome] + stearoyl-CoA [peroxisome] | several | - | FAA2 [YER015W] | -
acetyl-CoA C-acyltransferase (icosanoyl-CoA) (No1) | CoA [peroxisome] + 3-oxodocosanoyl-CoA [peroxisome] + 1.8769e-05 prot_P27796 [cytoplasm] -> acetyl-CoA [peroxisome] + icosanoyl-CoA [peroxisome] | several | - | POT1 [YIL160C] | -
acyl-CoA oxidase (icosanoyl-CoA) (No1) | oxygen [peroxisome] + icosanoyl-CoA [peroxisome] + 3.2337e-05 prot_P13711 [cytoplasm] -> hydrogen peroxide [peroxisome] + trans-icos-2-enoyl-CoA [peroxisome] | several | - | POX1 [YGL205W] | -
acetyl-CoA C-acyltransferase (docosanoyl-CoA) (No1) | CoA [peroxisome] + 3-oxotetracosanoyl-CoA [peroxisome] + 1.8769e-05 prot_P27796 [cytoplasm] -> acetyl-CoA [peroxisome] + docosanoyl-CoA [peroxisome] | several | - | POT1 [YIL160C] | -
acyl-CoA oxidase (docosanoyl-CoA) (No1) | oxygen [peroxisome] + docosanoyl-CoA [peroxisome] + 3.2337e-05 prot_P13711 [cytoplasm] -> hydrogen peroxide [peroxisome] + trans-docos-2-enoyl-CoA [peroxisome] | several | - | POX1 [YGL205W] | -
acetyl-CoA C-acyltransferase (cis-tetradec-7-enoyl-CoA) (No1) | CoA [peroxisome] + 3-oxo-cis-hexadec-9-enoyl-CoA [peroxisome] + 1.8769e-05 prot_P27796 [cytoplasm] -> acetyl-CoA [peroxisome] + cis-tetradec-7-enoyl-CoA [peroxisome] | several | - | POT1 [YIL160C] | -
acyl-CoA oxidase (cis-tetradec-7-enoyl-CoA) (No1) | oxygen [peroxisome] + cis-tetradec-7-enoyl-CoA [peroxisome] + 3.2337e-05 prot_P13711 [cytoplasm] -> hydrogen peroxide [peroxisome] + trans-2,cis-7-tetradecadienoyl-CoA [peroxisome] | several | - | POX1 [YGL205W] | -
acetyl-CoA C-acyltransferase (cis-dodec-5-enoyl-CoA) (No1) | CoA [peroxisome] + 3-oxo-cis-tetradec-7-enoyl-CoA [peroxisome] + 1.8769e-05 prot_P27796 [cytoplasm] -> acetyl-CoA [peroxisome] + cis-dodec-5-enoyl-CoA [peroxisome] | several | - | POT1 [YIL160C] | -
acyl-CoA oxidase (cis-dodec-5-enoyl-CoA) (No1) | oxygen [peroxisome] + cis-dodec-5-enoyl-CoA [peroxisome] + 3.2337e-05 prot_P13711 [cytoplasm] -> hydrogen peroxide [peroxisome] + trans-2,cis-5-dodecadienoyl-CoA [peroxisome] | several | - | POX1 [YGL205W] | -
delta3,delta2-enoyl-CoA isomerase (trans-2,cis-5-dodecadienoyl-CoA) (No1) | trans-2,cis-5-dodecadienoyl-CoA [peroxisome] + 4.2735e-05 prot_Q05871 [cytoplasm] -> trans-3,cis-5-dodecadienoyl-CoA [peroxisome] | several | - | ECI1 [YLR284C] | -
acetyl-CoA C-acyltransferase (cis-dec-3-enoyl-CoA) (No1) | CoA [peroxisome] + 3-oxo-cis-dodec-5-enoyl-CoA [peroxisome] + 1.8769e-05 prot_P27796 [cytoplasm] -> acetyl-CoA [peroxisome] + cis-dec-3-enoyl-CoA [peroxisome] | several | - | POT1 [YIL160C] | -
delta3,delta2-enoyl-CoA isomerase (cis-dec-3-enoyl-CoA) (No1) | cis-dec-3-enoyl-CoA [peroxisome] + 4.2735e-05 prot_Q05871 [cytoplasm] -> trans-dec-2-enoyl-CoA [peroxisome] | several | - | ECI1 [YLR284C] | -
acetyl-CoA C-acyltransferase (cis-hexadec-7-enoyl-CoA) (No1) | CoA [peroxisome] + 3-oxo-cis-octadec-9-enoyl-CoA [peroxisome] + 1.8769e-05 prot_P27796 [cytoplasm] -> acetyl-CoA [peroxisome] + cis-hexadec-7-enoyl-CoA [peroxisome] | several | - | POT1 [YIL160C] | -
acyl-CoA oxidase (cis-hexadec-7-enoyl-CoA) (No1) | oxygen [peroxisome] + cis-hexadec-7-enoyl-CoA [peroxisome] + 3.2337e-05 prot_P13711 [cytoplasm] -> hydrogen peroxide [peroxisome] + trans-2,cis-7-hexadecadienoyl-CoA [peroxisome] | several | - | POX1 [YGL205W] | -
acetyl-CoA C-acyltransferase (cis-tetradec-5-enoyl-CoA) (No1) | CoA [peroxisome] + 3-oxo-cis-hexadec-7-enoyl-CoA [peroxisome] + 1.8769e-05 prot_P27796 [cytoplasm] -> acetyl-CoA [peroxisome] + cis-tetradec-5-enoyl-CoA [peroxisome] | several | - | POT1 [YIL160C] | -
acyl-CoA oxidase (cis-tetradec-5-enoyl-CoA) (No1) | oxygen [peroxisome] + cis-tetradec-5-enoyl-CoA [peroxisome] + 3.2337e-05 prot_P13711 [cytoplasm] -> hydrogen peroxide [peroxisome] + trans-2,cis-5-tetradecadienoyl-CoA [peroxisome] | several | - | POX1 [YGL205W] | -
delta3,delta2-enoyl-CoA isomerase (trans-2,cis-5-tetradecadienoyl-CoA) (No1) | trans-2,cis-5-tetradecadienoyl-CoA [peroxisome] + 4.2735e-05 prot_Q05871 [cytoplasm] -> trans-3,cis-5-tetradecadienoyl-CoA [peroxisome] | several | - | ECI1 [YLR284C] | -
acetyl-CoA C-acyltransferase (cis-dodec-3-enoyl-CoA) (No1) | CoA [peroxisome] + 3-oxo-cis-tetradec-5-enoyl-CoA [peroxisome] + 1.8769e-05 prot_P27796 [cytoplasm] -> acetyl-CoA [peroxisome] + cis-dodec-3-enoyl-CoA [peroxisome] | several | - | POT1 [YIL160C] | -
delta3,delta2-enoyl-CoA isomerase (cis-dodec-3-enoyl-CoA) (No1) | cis-dodec-3-enoyl-CoA [peroxisome] + 4.2735e-05 prot_Q05871 [cytoplasm] -> trans-dodec-2-enoyl-CoA [peroxisome] | several | - | ECI1 [YLR284C] | -
delta3,delta2-enoyl-CoA isomerase (trans-dodec-3-enoyl-CoA) (No1) | trans-dodec-3-enoyl-CoA [peroxisome] + 4.2735e-05 prot_Q05871 [cytoplasm] -> trans-dodec-2-enoyl-CoA [peroxisome] | several | - | ECI1 [YLR284C] | -